Peptidoglycan biosynthesis in Gardnerella vaginalis
Subsystem of 2702.168 (emmamglass/bacterialvaginosis_interactions), a genome-scale metabolic model of Gardnerella vaginalis. It holds 8 reactions and 6 genes.
The model file names no subsystems; reactions are grouped by the subsystem or pathway that their identifiers have in BiGG, VMH, KEGG or MetaCyc, so a group may be only a fragment of its pathway.
Gene identifiers with a prefix, such as slac:SKTS_14590, appear to be sequence matches in KEGG and can belong to other species.

1. Udp-N-Acetylmuramoyl-L-Alanyl-D-Glutamyl-L-Lysine:Alanyl-D-Alanine Ligase (Adp-Forming) (rxn03140_c), EC 6.3.2.10
   UDP-N-acetylmuramoyl-L-alanyl-D-glutamyl-L-lysine + ATP + Ala-Ala <=> UDP-N-acetylmuramoyl-L-alanyl-D-glutamyl-L-lysyl-D-alanyl-D-alanine + ADP + Phosphate + H+  (cytosol)
   Genes: slac:SKTS_14590 or gvh:HMPREF9231_1087

2. Undecaprenyl-diphosphate phosphohydrolase (rxn03901_c), EC 3.6.1.27
   Bactoprenyl diphosphate + H2O => Undecaprenylphosphate + Phosphate + 2 H+  (cytosol)
   Genes: sgg:SGGBAA2069_c17470

3. Udpmurac(Oyl-L-Ala-D-Gamma-Glu-L-Lys-D-Ala-D-Ala):Undecaprenyl-Phosphate Phospho-N-Acetylmuramoyl-Pentapeptide-Transferase (rxn03903_c), EC 2.7.8.13
   UDPMurAc(oyl-L-Ala-D-gamma-Glu-L-Lys-D-Ala-D-Ala) + Undecaprenylphosphate <=> MurAc(oyl-L-Ala-D-gamma-Glu-L-Lys-D-Ala-D-Ala)-diphospho- undecaprenol + UMP  (cytosol)
   Genes: gvh:HMPREF9231_1086

4. Udp-N-Acetylmuramoyl-L-Alanyl-Gamma-D-Glutamyl-Meso-2,6-Diaminopimeloyl-D-Alanyl-D-Alanine:Undecaprenyl-Phosphate Phospho-N-Acetylmuramoyl-Pentapeptide-Transferase (rxn03904_c), EC 2.7.8.13
   Undecaprenylphosphate + UDP-N-acetylmuramoyl-L-alanyl-D-glutamyl-6-carboxy-L-lysyl-D-alanyl- D-alanine <=> UMP + Undecaprenyl-diphospho-N-acetylmuramoyl-L-alanyl-D-glutamyl-meso-2-6-diaminopimeloyl-D-alanyl-D-alanine  (cytosol)
   Genes: gvh:HMPREF9231_1086

5. Udp-N-Acetyl-D-Glucosamine:Undecaprenyl-Diphospho-N-Acetylmuramoyl-L-Alanyl-Gamma-D-Glutamyl-Meso-2,6-Diaminopimeloyl-D-Alanyl-D-Alanine 4-Beta-N-Acetylglucosaminlytransferase (rxn03408_c), EC 2.4.1.227
   Undecaprenyl-diphospho-N-acetylmuramoyl-L-alanyl-D-glutamyl-meso-2-6-diaminopimeloyl-D-alanyl-D-alanine + UDP-N-acetylglucosamine <=> Undecaprenyl-diphospho-N-acetylmuramoyl--N-acetylglucosamine-L-ala-D-glu-meso-2-6-diaminopimeloyl-D-ala-D-ala + UDP  (cytosol)
   Genes: lxy:O159_16300 or gvh:HMPREF9231_1083

6. Udp-N-Acetyl-D-Glucosamine:N-Acetyl-Alpha-D-Muramyl(Oyl-L-Ala-Gamma-D-Glu-L-Lys-D-Ala-D-Ala)-Diphosphoundecaprenol 4-Beta-N-Acetylglucosaminlytransferase (rxn03933_c), EC 2.4.1.227
   MurAc(oyl-L-Ala-D-gamma-Glu-L-Lys-D-Ala-D-Ala)-diphospho- undecaprenol + UDP-N-acetylglucosamine <=> Undecaprenyl-diphospho-N-acetylmuramoyl-(N-acetylglucosamine)-L-alanyl-gamma-D-glutamyl-L-lysyl-D-alanyl-D-alanine + UDP  (cytosol)
   Genes: lxy:O159_16300 or gvh:HMPREF9231_1083

7. UDP-N-acetylmuramoyl-L-alanyl-D-glutamate:L-lysine ligase (rxn02010_c), EC 6.3.2.7
   ATP + L-Lysine + UDP-N-acetylmuramoyl-L-alanyl-D-glutamate => UDP-N-acetylmuramoyl-L-alanyl-gamma-D-glutamyl-L-lysine + ADP + Phosphate + H+  (cytosol)

8. UDP-N-acetylmuramoyl-L-alanyl-D-glutamyl-L-lysine:alanyl-D-alanine (rxn03141_c), EC 6.3.2.10
   ATP + Ala-Ala + UDP-N-acetylmuramoyl-L-alanyl-gamma-D-glutamyl-L-lysine => UDPMurAc(oyl-L-Ala-D-gamma-Glu-L-Lys-D-Ala-D-Ala) + ADP + Phosphate + H+  (cytosol)

Genes: lxy:O159_16300, gvh:HMPREF9231_1083, slac:SKTS_14590, gvh:HMPREF9231_1087, sgg:SGGBAA2069_c17470, gvh:HMPREF9231_1086